A KEGG organism pathway
Organism: Pseudomonas savastanoi pv. savastanoi (Prokaryotes > Bacteria > other Gammaproteobacteria > Pseudomonas)
Genes are placed on KEGG's reference pathway by orthology. The organism may not use every step.
Only part of this genome's gene assignments is listed here.

## Reactions
- 2-Aminoethylphosphonate => Phosphonoacetaldehyde. 2-Aminoethylphosphonate + Pyruvate <=> Phosphonoacetaldehyde + L-Alanine (R04152, EC 2.6.1.37). Catalysed by 2-aminoethylphosphonate-pyruvate transaminase: PSA3335_08055.

The pathway described above: Phosphonate and phosphinate metabolism - Pseudomonas savastanoi pv. savastanoi
KEGG pathway psav00440
Class: Metabolism > Metabolism of other amino acids

Natural products containing carbon-phosphorous bonds, so-called C-P compounds, are derivatives of phosphonate and phosphinate with substitution of alkyl group for hydrogen of phosphorus-hydrogen bonds. C-P compounds have been found in many organisms, but only protists and bacteria, mostly Actinobacteria, have biosynthetic capacity. A common reaction in the biosynthetic pathway is C-P bond forming reaction from phosphoenolpyruvate (PEP) to phosphonopyruvate (PnPy) catalyzed by PEP phosphomutase. 2-Aminoethylphosphonate (AEP) is the most abundant C-P compound in the natural world. AEP derivatives include phosphonoprotein, phosphonoglycan, and phosphonolipid. Other known C-P compounds are bioactive substances used in medicine (antibiotics) and agriculture (herbicide) such as fosfomycin, FR-33289, rhizocticin, and bialaphos.
